One subsystem of AOryzifermentans (Anna-cell/mimeco), a genome-scale metabolic model of an organism or community that the file does not name: 17 reactions and 2 genes.

- ATP + 2'-Deoxy-5-hydroxymethylcytidine-5'-diphosphate ⇌ ADP + 2'-Deoxy-5-hydroxymethylcytidine-5'-triphosphate in the cytosol. ATP:2'-deoxy-5-hydroxymethylcytidine-5'-diphosphate phosphotransferase (EC 2.7.4.6), encoded by WP_026019373.1.
- ATP + UDP ⇌ ADP + UTP in the cytosol. ATP:UDP phosphotransferase (EC 2.7.4.6), encoded by WP_026019373.1.
- ATP + GDP ⇌ ADP + GTP in the cytosol. ATP:GDP phosphotransferase (EC 2.7.4.6), encoded by WP_026019373.1.
- ATP + NDP ⇌ ADP + NTP in the cytosol. ATP:nucleoside-diphosphate phosphotransferase (EC 2.7.4.6), encoded by WP_026019373.1.
- ATP + CDP ⇌ ADP + CTP in the cytosol. ATP:CDP phosphotransferase (EC 2.7.4.6), encoded by WP_026019373.1.
- ATP + IDP ⇌ ADP + ITP in the cytosol. ATP:IDP phosphotransferase (EC 2.7.4.6), encoded by WP_026019373.1.
- ATP + dTDP ⇌ ADP + TTP in the cytosol. ATP:dTDP phosphotransferase (EC 2.7.4.6), encoded by WP_026019373.1.
- ATP + dIDP ⇌ ADP + dITP in the cytosol. ATP:dIDP phosphotransferase (EC 2.7.4.6), encoded by WP_026019373.1.
- ATP + dADP ⇌ ADP + dATP in the cytosol. ATP:dADP phosphotransferase (EC 2.7.4.6), encoded by WP_026019373.1.
- ATP + dGDP ⇌ ADP + dGTP in the cytosol. ATP:dGDP phosphotransferase (EC 2.7.4.6), encoded by WP_026019373.1.
- ATP + dCDP ⇌ ADP + dCTP in the cytosol. ATP:dCDP phosphotransferase (EC 2.7.4.6), encoded by WP_026019373.1.
- ATP + dUDP ⇌ ADP + dUTP in the cytosol. ATP:dUDP phosphotransferase (EC 2.7.4.6), encoded by WP_026019373.1.
- ADP + trdrd → H2O + dADP + trdox in the cytosol. 2'-Deoxyadenosine 5'-diphosphate:oxidized-thioredoxin 2'-oxidoreductase (EC 1.17.4.1), encoded by WP_035351500.1.
- H2O + trdox + 2'-Deoxyribonucleoside diphosphate ⇌ trdrd + Ribonucleoside diphosphate in the cytosol. 2'-Deoxyribonucleoside diphosphate:oxidized-thioredoxin 2'-oxidoreductase (EC 1.17.4.1), encoded by WP_035351500.1.
- GDP + trdrd → H2O + dGDP + trdox in the cytosol. 2'-Deoxyguanosine 5'-diphosphate:oxidized-thioredoxin 2'-oxidoreductase (EC 1.17.4.1), encoded by WP_035351500.1.
- UDP + trdrd → H2O + dUDP + trdox in the cytosol. 2'-Deoxyuridine 5'-diphosphate:oxidized-thioredoxin 2'-oxidoreductase (EC 1.17.4.1), encoded by WP_035351500.1.
- CDP + trdrd → H2O + dCDP + trdox in the cytosol. 2'-Deoxycytidine diphosphate:oxidized-thioredoxin 2'-oxidoreductase (EC 1.17.4.1), encoded by WP_035351500.1.

Genes: WP_026019373.1, WP_035351500.1

Subsystem: guanosine deoxyribonucleotides de novo biosynthesis II